Fatty acid biosynthesis in Salmonella enterica subsp enterica serovar Heidelberg str B182
Subsystem of AGORA2 Salmonella enterica subsp enterica serovar Heidelberg str B182, a genome-scale metabolic model of Salmonella enterica subsp enterica serovar Heidelberg str B182, version 2.01. It holds 3 reactions and 2 genes.

reaction | equation | compartment | EC | gene rule | PMID
3-Hydroxy-OPC4-CoA :NAD+ Oxidoreductase | 3-Hydroxy-OPC4-CoA + NAD+ <=> 3-Oxo-OPC4-CoA + H+ + NADH | cytosol | - | SU5_RS15805 or SU5_RS00510 | -
3-Hydroxy-OPC6-CoA:NAD+ Oxidoreductase | 3-Hydroxy-OPC6-CoA + NAD+ <=> 3-Oxo-OPC6-CoA + H+ + NADH | cytosol | - | SU5_RS00510 or SU5_RS15805 | -
3-Hydroxy-OPC8-CoA:NAD+ Oxidoreductase | 3-Hydroxy-OPC8-CoA + NAD+ <=> 3-Oxo-OPC8-CoA + H+ + NADH | cytosol | - | SU5_RS15805 or SU5_RS00510 | -

Genes: SU5_RS15805, SU5_RS00510